Pseudomonas_fluorescens_SBW25_SEED_model (auz107/DS_Lab): Glycerolipid metabolism
Organism: Pseudomonas fluorescens
3 reactions and 16 genes.
The model file names no subsystems; reactions are grouped by the subsystem or pathway that their identifiers have in BiGG, VMH, KEGG or MetaCyc, so a group may be only a fragment of its pathway.

1. Glycerol:NAD+ oxidoreductase (rxn00763_c0), EC 1.1.1.1
   NAD + Glycerol ⇌ H+ + NADH + D-Glyceraldehyde  (cytosol_0)
   Genes: kb|g.392.peg.5123 or kb|g.392.peg.1121 or kb|g.392.peg.3161 or kb|g.392.peg.4269 or kb|g.392.peg.0 or kb|g.392.peg.1095

2. D-Glyceraldehyde:NAD+ oxidoreductase (rxn01286_c0), EC 1.2.1.3
   H2O + NAD + D-Glyceraldehyde → 2 H+ + NADH + Glycerate  (cytosol_0)
   Genes: kb|g.392.peg.1565 or kb|g.392.peg.5340 or kb|g.392.peg.840 or kb|g.392.peg.3242 or kb|g.392.peg.2280 or kb|g.392.peg.1171 or kb|g.392.peg.2311 or kb|g.392.peg.2925 or kb|g.392.peg.5285

3. ATP:glycerol 3-phosphotransferase (rxn00615_c0), EC 2.7.1.30
   ATP + Glycerol ⇌ Glycerol-3-phosphate + ADP  (cytosol_0)
   Genes: kb|g.392.peg.946